Organism: Mus musculus
Category: Metabolic
Propagated by homology from PW026613

## Summary
A triglyceride (TG, triacylglycerol, TAG, or triacylglyceride) is an ester derived from glycerol and three fatty acids. Triglycerides are the main constituents of body fat in humans and other animals, as well as vegetable fat. They are also present in the blood to enable the bidirectional transference of adipose fat and blood glucose from the liver, and are a major component of human skin oils. (Wikipedia) De novo biosynthesis of triglycerides is also known as the phosphatidic acid pathway, and it is mainly associated with the liver and adipose tissue. All membrane-localized enzymes are coloured dark green in the image. First, dihydroxyacetone phosphate (or glycerone phosphate) from glycolysis is used by the cytosolic enzyme glycerol-3-phosphate dehydrogenase [NAD(+)] to synthesize sn-glycerol 3-phosphate. Second, the mitochondrial outer membrane enzyme glycerol-3-phosphate acyltransferase esterifies an acyl-group to the sn-1 position of sn-glycerol 3-phosphate to form 1-acyl-sn-glycerol 3-phosphate (lysophosphatidic acid or LPA). The next three steps are localized to the endoplasmic reticulum membrane. The enzyme 1-acyl-sn-glycerol-3-phosphate acyltransferase converts LPA into phosphatidic acid (1,2-diacyl-sn-glycerol 3-phosphate) by esterifying an acyl-group to the sn-2 position of the glycerol backbone. Next, magnesium-dependent phosphatidate phosphatase catalyzes the conversion of phosphatidic acid into diacylglycerol. Last, the enzyme diacylglycerol O-acyltransferase synthesizes triacylglycerol from diacylglycerol and a fatty acyl-CoA.

## Reactions among these elements
1. Dihydroxyacetone phosphate + NADH => Glycerol 3-phosphate + NAD; enzyme: Glycerol-3-phosphate dehydrogenase [NAD(+)], cytoplasmic (Gpd1)
2. α-Linolenoyl-CoA + Glycerol 3-phosphate => Coenzyme A + LysoPA(18:3(9Z,12Z,15Z)/0:0); enzyme: Glycerol-3-phosphate acyltransferase (Gpam)
3. LysoPA(18:3(9Z,12Z,15Z)/0:0) + Stearidonoyl-CoA => Coenzyme A + PA(18:3(9Z,12Z,15Z)/18:4(6Z,9Z,12Z,15Z)); enzyme: 1-Acyl-sn-glycerol-3-phosphate acyltransferase (Agpat2)
4. PA(18:3(9Z,12Z,15Z)/18:4(6Z,9Z,12Z,15Z)) + Water => DG(18:3(9Z,12Z,15Z)/18:4(6Z,9Z,12Z,15Z)/0:0) + Phosphate; enzyme: Phosphatidate phosphatase (Lpin1)
5. DG(18:3(9Z,12Z,15Z)/18:4(6Z,9Z,12Z,15Z)/0:0) + α-Linolenoyl-CoA => TG(18:3(9Z,12Z,15Z)/18:4(6Z,9Z,12Z,15Z)/18:3(9Z,12Z,15Z)) + Coenzyme A; enzyme: Diacylglycerol O-acyltransferase

## Proteins
Glycerol-3-phosphate dehydrogenase [NAD(+)], cytoplasmic (Gpd1, P13707); Glycerol-3-phosphate dehydrogenase [NAD(+)], cytoplasmic (Gpd1, Q5DTS5); Glycerol-3-phosphate acyltransferase; 1-acyl-sn-glycerol-3-phosphate acyltransferase

## Genes in the diagram
Gpam, Agpat1, Lpin1, Dgat1

## Metabolites
Coenzyme A; DG(18:3(9Z,12Z,15Z)/18:4(6Z,9Z,12Z,15Z)/0:0); Dihydroxyacetone phosphate; Glycerol 3-phosphate; Hydrogen Ion; LysoPA(18:3(9Z,12Z,15Z)/0:0); NAD; NADH; PA(18:3(9Z,12Z,15Z)/18:4(6Z,9Z,12Z,15Z)); Phosphate; Stearidonoyl-CoA; TG(18:3(9Z,12Z,15Z)/18:4(6Z,9Z,12Z,15Z)/18:3(9Z,12Z,15Z)); Water; α-Linolenoyl-CoA

Pathway: De Novo Triacylglycerol Biosynthesis TG(18:3(9Z,12Z,15Z)/18:4(6Z,9Z,12Z,15Z)/18:3(9Z,12Z,15Z)) (PW140432)